Pathway: Tryptophan metabolism - Corynebacterium pseudotuberculosis I19
KEGG pathway cpx00380
Organism: Corynebacterium pseudotuberculosis I19 (Prokaryotes > Bacteria > Actinomycetota > Corynebacterium)
Projected from a reference pathway through KEGG orthologs, so not all of it need apply to this organism.
Class: Metabolism > Amino acid metabolism

Reactions
  3-Hydroxyanthranilate => Cinnavalininate. 2 3-Hydroxyanthranilate + 4 Oxygen <=> Cinnavalininate + 2 Superoxide + 2 Hydrogen peroxide + 2 H+ (R02670, EC 1.11.1.6). Catalysed by catalase: CPI19_00900.
  2-Oxoadipate => Glutaryl-CoA. 2-Oxoadipate + CoA + NAD+ <=> Glutaryl-CoA + CO2 + NADH + H+ (R01933, EC 1.2.1.-). Catalysed by dihydrolipoyl dehydrogenase: lpdA (CPI19_01235).
